Burkholderia cepacia R1808 SEED model (ModelSEED/ProjectNotebooks): NAD and NADP cofactor biosynthesis global
Organism: Burkholderia cepacia
15 reactions and 16 genes.

reaction | equation | compartment | EC | gene rule | PMID
ADPribose ribophosphohydrolase | H2O + ADPribose => AMP + ribose-5-phosphate | cytosol | 3.6.1.13 | peg.3137 or peg.5247 | -
ATP:nicotinamide-nucleotide adenylyltransferase | ATP + Nicotinamide ribonucleotide <=> NAD + PPi | cytosol | 2.7.7.1 | peg.3137 or peg.4970 | -
3-Hydroxy-L-kynurenine hydrolase | H2O + 3-Hydroxy-L-kynurenine => L-Alanine + H+ + 3-Hydroxyanthranilate | cytosol | 3.7.1.3 | peg.5620 | -
L-aspartate oxidase | O2 + L-Aspartate => H2O2 + H+ + Iminoaspartate | cytosol | 1.4.3.16 | peg.4328 | -
quinolinate synthase | Glycerone-phosphate + Iminoaspartate => 2 H2O + Phosphate + H+ + Quinolinate | cytosol | 2.5.1.72 | peg.4330 | -
Nicotinate-nucleotide:pyrophosphate phosphoribosyltransferase | 2 H+ + PRPP + Quinolinate => CO2 + PPi + Nicotinate ribonucleotide | cytosol | 2.4.2.19 | peg.4329 or peg.6226 | -
ATP:nicotinamide-nucleotide adenylyltransferase | ATP + Nicotinate ribonucleotide <=> PPi + Deamido-NAD | cytosol | 2.7.7.1 | peg.4970 | -
Deamino-NAD+:ammonia ligase (AMP-forming) | ATP + NH3 + Deamido-NAD => NAD + PPi + AMP | cytosol | 6.3.1.5 | peg.2317 or peg.3981 | -
Deamido-NAD+:L-glutamine amido-ligase (AMP-forming) | H2O + ATP + L-Glutamine + Deamido-NAD => NAD + PPi + AMP + L-Glutamate | cytosol | 6.3.5.1 | peg.3981 | -
Nicotinate D-ribonucleotide:pyrophosphate phosphoribosyltransferase | PPi + Nicotinate ribonucleotide <=> H+ + PRPP + Niacin | cytosol | 2.4.2.11 | peg.6601 | -
Nicotinamide-nucleotide:pyrophosphate | PPi + Nicotinamide ribonucleotide <=> H+ + PRPP + Nicotinamide | cytosol | 2.4.2.12 | peg.3138 | -
Nicotinamide amidohydrolase | H2O + Nicotinamide => NH3 + Niacin | cytosol | 3.5.1.19 | peg.5760 | -
ATP:NAD+ 2'-phosphotransferase | ATP + NAD <=> NADP + ADP | cytosol | 2.7.1.23 | peg.4589 | -
L-tryptophan:oxygen 2,3-oxidoreductase (decyclizing) | O2 + L-Tryptophan => N-Formylkynurenine | cytosol | 1.13.11.11 | peg.5621 | -
N-Formyl-L-kynurenine amidohydrolase | H2O + N-Formylkynurenine <=> Formate + H+ + L-Kynurenine | cytosol | 3.5.1.9 | peg.5619 | -

Genes: peg.3137, peg.5247, peg.4330, peg.4970, peg.5760, peg.6601, peg.5619, peg.5620, peg.4329, peg.6226, peg.2317, peg.3981, peg.4328, peg.4589, peg.3138, peg.5621